Transport in Ligilactobacillus salivarius
Subsystem of Lactobacillus salivarius strain AH4231 (Tjmoutinho/Lactobacillus), a genome-scale metabolic model of Ligilactobacillus salivarius. It holds 92 reactions and 65 genes.
The model file names no subsystems; reactions are grouped by the subsystem or pathway that their identifiers have in BiGG, VMH, KEGG or MetaCyc, so a group may be only a fragment of its pathway.

reaction | equation | compartment | EC | gene rule | PMID
hydrogenase (ubiquinone-8: 2 protons) | 2 H+ [cytosol] + H2 [cytosol] + Ubiquinone-8 [cytosol] -> 2 H+ [extracellular] + Ubiquinol-8 [cytosol] | several | 1.18.99.1 | 1624__SBML_DOTGSBML_DOT__peg_._1065 | -
L-methionine R-oxide transport via ABC system | H2O [cytosol] + ATP [cytosol] + L-methionine R-oxide [extracellular] -> ADP [cytosol] + Phosphate [cytosol] + H+ [cytosol] + L-methionine R-oxide [cytosol] | several | - | (1624__SBML_DOTGSBML_DOT__peg_._1922 or 1624__SBML_DOTGSBML_DOT__peg_._21) and (1624__SBML_DOTGSBML_DOT__peg_._1924 or 1624__SBML_DOTGSBML_DOT__peg_._20) | -
Lead (Pb+2) ABC transporter | H2O [cytosol] + ATP [cytosol] + Pb [cytosol] -> ADP [cytosol] + Phosphate [cytosol] + H+ [cytosol] + Pb [extracellular] | several | - | 1624__SBML_DOTGSBML_DOT__peg_._1684 or 1624__SBML_DOTGSBML_DOT__peg_._58 or 1624__SBML_DOTGSBML_DOT__peg_._71 | -
glycine transport in/out via proton symport | Glycine [extracellular] + H+ [extracellular] <-> Glycine [cytosol] + H+ [cytosol] | several | 2.A.3.1.- | 1624__SBML_DOTGSBML_DOT__peg_._350 | -
oligopeptide-transporting ATPase | H2O [cytosol] + ATP [cytosol] + L-alanylglycine [extracellular] -> ADP [cytosol] + Phosphate [cytosol] + H+ [cytosol] + L-alanylglycine [cytosol] | several | 3.6.3.23, 3.A.1.5.- | 1624__SBML_DOTGSBML_DOT__peg_._1759 or 1624__SBML_DOTGSBML_DOT__peg_._1761 or 1624__SBML_DOTGSBML_DOT__peg_._1760 or (1624__SBML_DOTGSBML_DOT__peg_._1763 or 1624__SBML_DOTGSBML_DOT__peg_._1783 or 1624__SBML_DOTGSBML_DOT__peg_._1971) | -
Dipeptide transport via ABC system (ala-thr) | H2O [cytosol] + ATP [cytosol] + ala-L-Thr-L [extracellular] -> ADP [cytosol] + Phosphate [cytosol] + H+ [cytosol] + ala-L-Thr-L [cytosol] | several | 3.A.1.5.- | 1624__SBML_DOTGSBML_DOT__peg_._1759 or 1624__SBML_DOTGSBML_DOT__peg_._1761 or 1624__SBML_DOTGSBML_DOT__peg_._1760 or (1624__SBML_DOTGSBML_DOT__peg_._1763 or 1624__SBML_DOTGSBML_DOT__peg_._1783 or 1624__SBML_DOTGSBML_DOT__peg_._1971) | -
Dipeptide transport via ABC system (ala-glu) | H2O [cytosol] + ATP [cytosol] + ala-L-glu-L [extracellular] -> ADP [cytosol] + Phosphate [cytosol] + H+ [cytosol] + ala-L-glu-L [cytosol] | several | 3.A.1.5.- | 1624__SBML_DOTGSBML_DOT__peg_._1759 or 1624__SBML_DOTGSBML_DOT__peg_._1761 or 1624__SBML_DOTGSBML_DOT__peg_._1760 or (1624__SBML_DOTGSBML_DOT__peg_._1763 or 1624__SBML_DOTGSBML_DOT__peg_._1783 or 1624__SBML_DOTGSBML_DOT__peg_._1971) | -
salicin transport via PEP:Pyr PTS | Phosphoenolpyruvate [cytosol] + Salicin [extracellular] <-> Pyruvate [cytosol] + Salicin-6P [cytosol] | several | - | 1624__SBML_DOTGSBML_DOT__peg_._2054 and 1624__SBML_DOTGSBML_DOT__peg_._2054 and 1624__SBML_DOTGSBML_DOT__peg_._2054 and 1624__SBML_DOTGSBML_DOT__peg_._299 | -
D-glucosamine transport via PEP:Pyr PTS | Phosphoenolpyruvate [cytosol] + GLUM [extracellular] <-> Pyruvate [cytosol] + D-Glucosamine phosphate [cytosol] | several | - | 1624__SBML_DOTGSBML_DOT__peg_._299 | -
D-fructose transport via PEP:Pyr PTS | Phosphoenolpyruvate [cytosol] + D-Fructose [extracellular] <-> Pyruvate [cytosol] + D-fructose-1-phosphate [cytosol] | several | - | 1624__SBML_DOTGSBML_DOT__peg_._299 and 1624__SBML_DOTGSBML_DOT__peg_._39 and 1624__SBML_DOTGSBML_DOT__peg_._39 and 1624__SBML_DOTGSBML_DOT__peg_._39 | -
mannitol transport via PEP:Pyr PTS | Phosphoenolpyruvate [cytosol] + D-Mannitol [extracellular] <-> Pyruvate [cytosol] + D-mannitol-1-phosphate [cytosol] | several | - | 1624__SBML_DOTGSBML_DOT__peg_._1664 and 1624__SBML_DOTGSBML_DOT__peg_._1665 and 1624__SBML_DOTGSBML_DOT__peg_._1665 and 1624__SBML_DOTGSBML_DOT__peg_._299 | -
maltose transport via PEP:Pyr PTS | Phosphoenolpyruvate [cytosol] + Maltose [extracellular] <-> Pyruvate [cytosol] + maltose-6-phosphate [cytosol] | several | - | 1624__SBML_DOTGSBML_DOT__peg_._299 | -
sucrose transport via PEP:Pyr PTS | Phosphoenolpyruvate [cytosol] + Sucrose [extracellular] <-> Pyruvate [cytosol] + 6-Phosphosucrose [cytosol] | several | - | 1624__SBML_DOTGSBML_DOT__peg_._1708 and 1624__SBML_DOTGSBML_DOT__peg_._1708 and 1624__SBML_DOTGSBML_DOT__peg_._299 | -
Galactitol transport via PEP:Pyr PTS | Phosphoenolpyruvate [cytosol] + Dulcose [extracellular] <-> Pyruvate [cytosol] + Galactitol 1-phosphate [cytosol] | several | - | (1624__SBML_DOTGSBML_DOT__peg_._2042 or 1624__SBML_DOTGSBML_DOT__peg_._685) and 1624__SBML_DOTGSBML_DOT__peg_._2043 and 1624__SBML_DOTGSBML_DOT__peg_._2044 and 1624__SBML_DOTGSBML_DOT__peg_._299 | -
N-Acetyl-D-glucosamine transport via PEP:Pyr PTS | Phosphoenolpyruvate [cytosol] + N-Acetyl-D-glucosamine [extracellular] <-> Pyruvate [cytosol] + N-Acetyl-D-glucosamine 6-phosphate [cytosol] | several | - | 1624__SBML_DOTGSBML_DOT__peg_._299 | -
arbutin transport via PEP:Pyr PTS | Phosphoenolpyruvate [cytosol] + Ursin [extracellular] <-> Pyruvate [cytosol] + Arbutin-6P [cytosol] | several | - | 1624__SBML_DOTGSBML_DOT__peg_._2054 and 1624__SBML_DOTGSBML_DOT__peg_._2054 and 1624__SBML_DOTGSBML_DOT__peg_._2054 and 1624__SBML_DOTGSBML_DOT__peg_._299 | -
D-sorbitol transport via PEP:Pyr PTS | Phosphoenolpyruvate [cytosol] + Sorbitol [extracellular] <-> Pyruvate [cytosol] + Sorbitol 6-phosphate [cytosol] | several | - | (1624__SBML_DOTGSBML_DOT__peg_._1179 or 1624__SBML_DOTGSBML_DOT__peg_._1978) and 1624__SBML_DOTGSBML_DOT__peg_._1980 and 1624__SBML_DOTGSBML_DOT__peg_._299 | -
D-mannose transport via PEP:Pyr PTS | Phosphoenolpyruvate [cytosol] + D-Mannose [extracellular] <-> Pyruvate [cytosol] + D-mannose-6-phosphate [cytosol] | several | - | (1624__SBML_DOTGSBML_DOT__peg_._1742 or 1624__SBML_DOTGSBML_DOT__peg_._622) or ((1624__SBML_DOTGSBML_DOT__peg_._1740 or 1624__SBML_DOTGSBML_DOT__peg_._1777 or 1624__SBML_DOTGSBML_DOT__peg_._620) and (1624__SBML_DOTGSBML_DOT__peg_._1740 or 1624__SBML_DOTGSBML_DOT__peg_._620) and (1624__SBML_DOTGSBML_DOT__peg_._1741 or 1624__SBML_DOTGSBML_DOT__peg_._621) and 1624__SBML_DOTGSBML_DOT__peg_._299) | -
D-glucose transport via PEP:Pyr PTS | D-Glucose [extracellular] + Phosphoenolpyruvate [cytosol] <-> Pyruvate [cytosol] + D-glucose-6-phosphate [cytosol] | several | - | 1624__SBML_DOTGSBML_DOT__peg_._299 | -
trehalose transport via PEP:Pyr PTS | Phosphoenolpyruvate [cytosol] + TRHL [extracellular] <-> Pyruvate [cytosol] + Trehalose 6-phosphate [cytosol] | several | - | 1624__SBML_DOTGSBML_DOT__peg_._1553 and 1624__SBML_DOTGSBML_DOT__peg_._1553 and 1624__SBML_DOTGSBML_DOT__peg_._299 | -
cellobiose transport via PEP:Pyr PTS | Phosphoenolpyruvate [cytosol] + CELB [extracellular] <-> Pyruvate [cytosol] + cellobiose 6-phoshate [cytosol] | several | - | 1624__SBML_DOTGSBML_DOT__peg_._940 | -
Cadmium-translocating P-type ATPase | H2O [cytosol] + ATP [cytosol] + Cd2+ [cytosol] -> ADP [cytosol] + Phosphate [cytosol] + H+ [cytosol] + Cd2+ [extracellular] | several | 3.6.3.3, 3.6.3.46, 3.A.3.-.- | 1624__SBML_DOTGSBML_DOT__peg_._1684 or 1624__SBML_DOTGSBML_DOT__peg_._58 or 1624__SBML_DOTGSBML_DOT__peg_._71 | -
H2Ot5 | H2O [cytosol] -> H2O [extracellular] | several | - | - | -
Na+/glutamate symport | L-Glutamate [extracellular] + Na+ [extracellular] <-> L-Glutamate [cytosol] + Na+ [cytosol] | several | - | 1624__SBML_DOTGSBML_DOT__peg_._1176 | -
glycerol-3-phosphate transport in via proton symport | H+ [extracellular] + Glycerol-3-phosphate [extracellular] <-> H+ [cytosol] + Glycerol-3-phosphate [cytosol] | several | - | 1624__SBML_DOTGSBML_DOT__peg_._548 | -
oligopeptide-transporting ATPase | H2O [cytosol] + ATP [cytosol] + Cys-Gly [extracellular] -> ADP [cytosol] + Phosphate [cytosol] + H+ [cytosol] + Cys-Gly [cytosol] | several | 3.6.3.23, 3.A.1.5.- | 1624__SBML_DOTGSBML_DOT__peg_._1759 or 1624__SBML_DOTGSBML_DOT__peg_._1761 or 1624__SBML_DOTGSBML_DOT__peg_._1760 or (1624__SBML_DOTGSBML_DOT__peg_._1763 or 1624__SBML_DOTGSBML_DOT__peg_._1783 or 1624__SBML_DOTGSBML_DOT__peg_._1971) | -
Ammonia transport via diffusion | NH3 [extracellular] <-> NH3 [cytosol] | several | - | 1624__SBML_DOTGSBML_DOT__peg_._156 | -
oligopeptide-transporting ATPase | H2O [cytosol] + ATP [cytosol] + Gly-Met [extracellular] -> ADP [cytosol] + Phosphate [cytosol] + H+ [cytosol] + Gly-Met [cytosol] | several | 3.6.3.23, 3.A.1.5.- | 1624__SBML_DOTGSBML_DOT__peg_._1759 or 1624__SBML_DOTGSBML_DOT__peg_._1761 or 1624__SBML_DOTGSBML_DOT__peg_._1760 or (1624__SBML_DOTGSBML_DOT__peg_._1763 or 1624__SBML_DOTGSBML_DOT__peg_._1783 or 1624__SBML_DOTGSBML_DOT__peg_._1971) | -
phosphate-transporting ATPase | H2O [cytosol] + ATP [cytosol] + Phosphate [extracellular] <-> ADP [cytosol] + 2 Phosphate [cytosol] + H+ [cytosol] | several | 3.6.3.27, 3.A.1.7.-, 7.3.2.1 | (1624__SBML_DOTGSBML_DOT__peg_._313 or 1624__SBML_DOTGSBML_DOT__peg_._314) and 1624__SBML_DOTGSBML_DOT__peg_._310 and 1624__SBML_DOTGSBML_DOT__peg_._311 and 1624__SBML_DOTGSBML_DOT__peg_._312 | -
nonpolar-amino-acid-transporting ATPase | H2O [cytosol] + ATP [cytosol] + L-Methionine [extracellular] -> ADP [cytosol] + Phosphate [cytosol] + L-Methionine [cytosol] + H+ [cytosol] | several | 3.6.3.22 | (1624__SBML_DOTGSBML_DOT__peg_._1922 or 1624__SBML_DOTGSBML_DOT__peg_._21) and (1624__SBML_DOTGSBML_DOT__peg_._1924 or 1624__SBML_DOTGSBML_DOT__peg_._20) | -
cytochrome oxidase bo3 (ubiquinol-8: 2.5 protons) | 0.5 O2 [cytosol] + 2.5 H+ [cytosol] + Ubiquinol-8 [cytosol] -> H2O [cytosol] + 2.5 H+ [extracellular] + Ubiquinone-8 [cytosol] | several | - | 1624__SBML_DOTGSBML_DOT__peg_._1064 and 1624__SBML_DOTGSBML_DOT__peg_._1065 | -
zinc transport via ABC system | H2O [cytosol] + ATP [cytosol] + Zn2+ [extracellular] -> ADP [cytosol] + Phosphate [cytosol] + Zn2+ [cytosol] + H+ [cytosol] | several | 3.A.1.15.-, 7.2.2.s | 1624__SBML_DOTGSBML_DOT__peg_._1634 | -
oligopeptide-transporting ATPase | H2O [cytosol] + ATP [cytosol] + ala-L-asp-L [extracellular] -> ADP [cytosol] + Phosphate [cytosol] + H+ [cytosol] + ala-L-asp-L [cytosol] | several | 3.6.3.23, 3.A.1.5.- | 1624__SBML_DOTGSBML_DOT__peg_._1759 or 1624__SBML_DOTGSBML_DOT__peg_._1761 or 1624__SBML_DOTGSBML_DOT__peg_._1760 or (1624__SBML_DOTGSBML_DOT__peg_._1763 or 1624__SBML_DOTGSBML_DOT__peg_._1783 or 1624__SBML_DOTGSBML_DOT__peg_._1971) | -
Gly-Phe ABC transporters | H2O [cytosol] + ATP [cytosol] + Gly-Phe [extracellular] -> ADP [cytosol] + Phosphate [cytosol] + H+ [cytosol] + Gly-Phe [cytosol] | several | 3.A.1.5.- | 1624__SBML_DOTGSBML_DOT__peg_._1759 or 1624__SBML_DOTGSBML_DOT__peg_._1761 or 1624__SBML_DOTGSBML_DOT__peg_._1760 or (1624__SBML_DOTGSBML_DOT__peg_._1763 or 1624__SBML_DOTGSBML_DOT__peg_._1783 or 1624__SBML_DOTGSBML_DOT__peg_._1971) | -
D-serine transport via proton symport | H+ [extracellular] + D-Serine [extracellular] <-> H+ [cytosol] + D-Serine [cytosol] | several | 2.A.3.1.- | 1624__SBML_DOTGSBML_DOT__peg_._350 | -
SERt2 | L-Serine [extracellular] + H+ [extracellular] <-> L-Serine [cytosol] + H+ [cytosol] | several | 2.A.42.-.- | 1624__SBML_DOTGSBML_DOT__peg_._350 | -
D-methionine transport via ABC system | H2O [cytosol] + ATP [cytosol] + D-Methionine [extracellular] -> ADP [cytosol] + Phosphate [cytosol] + H+ [cytosol] + D-Methionine [cytosol] | several | 7.4.2.j | (1624__SBML_DOTGSBML_DOT__peg_._1922 or 1624__SBML_DOTGSBML_DOT__peg_._21) and (1624__SBML_DOTGSBML_DOT__peg_._1924 or 1624__SBML_DOTGSBML_DOT__peg_._20) | -
Butyro-betaine ABC transport | H2O [cytosol] + ATP [cytosol] + Butyro-betaine [extracellular] -> ADP [cytosol] + Phosphate [cytosol] + H+ [cytosol] + Butyro-betaine [cytosol] | several | - | 1624__SBML_DOTGSBML_DOT__peg_._1893 and 1624__SBML_DOTGSBML_DOT__peg_._1893 and 1624__SBML_DOTGSBML_DOT__peg_._1894 | -
Gly-Cys ABC transporters | H2O [cytosol] + ATP [cytosol] + Gly-Cys [extracellular] -> ADP [cytosol] + Phosphate [cytosol] + H+ [cytosol] + Gly-Cys [cytosol] | several | 3.A.1.5.- | 1624__SBML_DOTGSBML_DOT__peg_._1759 or 1624__SBML_DOTGSBML_DOT__peg_._1761 or 1624__SBML_DOTGSBML_DOT__peg_._1760 or (1624__SBML_DOTGSBML_DOT__peg_._1763 or 1624__SBML_DOTGSBML_DOT__peg_._1783 or 1624__SBML_DOTGSBML_DOT__peg_._1971) | -
Xanthine ion-coupled transport | H+ [extracellular] + XAN [extracellular] <-> H+ [cytosol] + XAN [cytosol] | several | 2.A.40.-.- | 1624__SBML_DOTGSBML_DOT__peg_._1330 | -
oligopeptide-transporting ATPase | H2O [cytosol] + ATP [cytosol] + Gly-Gln [extracellular] -> ADP [cytosol] + Phosphate [cytosol] + H+ [cytosol] + Gly-Gln [cytosol] | several | 3.6.3.23, 3.A.1.5.- | 1624__SBML_DOTGSBML_DOT__peg_._1759 or 1624__SBML_DOTGSBML_DOT__peg_._1761 or 1624__SBML_DOTGSBML_DOT__peg_._1760 or (1624__SBML_DOTGSBML_DOT__peg_._1763 or 1624__SBML_DOTGSBML_DOT__peg_._1783 or 1624__SBML_DOTGSBML_DOT__peg_._1971) | -
riboflavin transport in via proton symport | H+ [extracellular] + Riboflavin [extracellular] <-> H+ [cytosol] + Riboflavin [cytosol] | several | - | 1624__SBML_DOTGSBML_DOT__peg_._962 | -
D-alanine transport via proton symport | H+ [extracellular] + D-Alanine [extracellular] <-> H+ [cytosol] + D-Alanine [cytosol] | several | 2.A.3.1.- | 1624__SBML_DOTGSBML_DOT__peg_._350 or 1624__SBML_DOTGSBML_DOT__peg_._350 | -
Na+/malate symporter | L-Malate [extracellular] + Na+ [extracellular] <-> L-Malate [cytosol] + Na+ [cytosol] | several | - | 1624__SBML_DOTGSBML_DOT__peg_._1347 | -
Maltose permease MAL31 | H+ [extracellular] + L-Malate [extracellular] <-> H+ [cytosol] + L-Malate [cytosol] | several | 2.A.56.-.- | 1624__SBML_DOTGSBML_DOT__peg_._1347 | -
L-lysine reversible transport via proton symport | L-Lysine [extracellular] + H+ [extracellular] <-> L-Lysine [cytosol] + H+ [cytosol] | several | - | 1624__SBML_DOTGSBML_DOT__peg_._89 | -
Glycine betaine transport via ABC system | H2O [cytosol] + ATP [cytosol] + BET [extracellular] -> ADP [cytosol] + Phosphate [cytosol] + H+ [cytosol] + BET [cytosol] | several | 3.A.1.12.- | (1624__SBML_DOTGSBML_DOT__peg_._1893 and 1624__SBML_DOTGSBML_DOT__peg_._1893 and 1624__SBML_DOTGSBML_DOT__peg_._1894) or 1624__SBML_DOTGSBML_DOT__peg_._1894 | -
Gly-Try ABC transporters | H2O [cytosol] + ATP [cytosol] + Gly-Tyr [extracellular] -> ADP [cytosol] + Phosphate [cytosol] + H+ [cytosol] + Gly-Tyr [cytosol] | several | 3.A.1.5.- | 1624__SBML_DOTGSBML_DOT__peg_._1759 or 1624__SBML_DOTGSBML_DOT__peg_._1761 or 1624__SBML_DOTGSBML_DOT__peg_._1760 or (1624__SBML_DOTGSBML_DOT__peg_._1763 or 1624__SBML_DOTGSBML_DOT__peg_._1783 or 1624__SBML_DOTGSBML_DOT__peg_._1971) | -
ATP phosphohydrolase (ferric-ion-transporting) | H2O [cytosol] + ATP [cytosol] + fe3 [extracellular] -> ADP [cytosol] + Phosphate [cytosol] + H+ [cytosol] + fe3 [cytosol] | several | 3.6.3.30, 7.2.2.e | - | -
Proton sodium antiport | H+ [cytosol] + Na+ [extracellular] <-> H+ [extracellular] + Na+ [cytosol] | several | - | 1624__SBML_DOTGSBML_DOT__peg_._1575 or 1624__SBML_DOTGSBML_DOT__peg_._1673 or (1624__SBML_DOTGSBML_DOT__peg_._1673 and 1624__SBML_DOTGSBML_DOT__peg_._956) | -
manganese transport in via proton symport | Mn2+ [extracellular] + H+ [extracellular] -> Mn2+ [cytosol] + H+ [cytosol] | several | 2.A.55.-.- | 1624__SBML_DOTGSBML_DOT__peg_._929 | -
cobalt transport in/out via permease (no H+) | Co2+ [cytosol] <-> Co2+ [extracellular] | several | - | 1624__SBML_DOTGSBML_DOT__peg_._863 | -
arsenobetaine transport in via ABC system | H2O [cytosol] + ATP [cytosol] + ARSENOBETAINE [extracellular] -> ADP [cytosol] + Phosphate [cytosol] + H+ [cytosol] + ARSENOBETAINE [cytosol] | several | - | 1624__SBML_DOTGSBML_DOT__peg_._1893 and 1624__SBML_DOTGSBML_DOT__peg_._1893 and 1624__SBML_DOTGSBML_DOT__peg_._1894 | -
L-methionine S-oxide transport via ABC system | H2O [cytosol] + ATP [cytosol] + L-Methionine S-oxide [extracellular] -> ADP [cytosol] + Phosphate [cytosol] + H+ [cytosol] + L-Methionine S-oxide [cytosol] | several | - | (1624__SBML_DOTGSBML_DOT__peg_._1922 or 1624__SBML_DOTGSBML_DOT__peg_._21) and (1624__SBML_DOTGSBML_DOT__peg_._1924 or 1624__SBML_DOTGSBML_DOT__peg_._20) | -
chlorideion transport out via diffusion | Cl- [cytosol] <-> Cl- [extracellular] | several | - | 1624__SBML_DOTGSBML_DOT__peg_._1972 | -
Transport of a-ketoglutarate, extracellular | 2-Oxoglutarate [extracellular] + H+ [extracellular] <-> 2-Oxoglutarate [cytosol] + H+ [cytosol] | several | 2.A.1.6.- | 1624__SBML_DOTGSBML_DOT__peg_._1347 | -
Mercury (Hg+2) ABC transporter | H2O [cytosol] + ATP [cytosol] + Hg2+ [cytosol] -> ADP [cytosol] + Phosphate [cytosol] + H+ [cytosol] + Hg2+ [extracellular] | several | - | 1624__SBML_DOTGSBML_DOT__peg_._1684 or 1624__SBML_DOTGSBML_DOT__peg_._58 or 1624__SBML_DOTGSBML_DOT__peg_._71 | -
oligopeptide-transporting ATPase | H2O [cytosol] + ATP [cytosol] + Ala-Leu [extracellular] -> ADP [cytosol] + Phosphate [cytosol] + H+ [cytosol] + Ala-Leu [cytosol] | several | 3.6.3.23, 3.A.1.5.- | 1624__SBML_DOTGSBML_DOT__peg_._1759 or 1624__SBML_DOTGSBML_DOT__peg_._1761 or 1624__SBML_DOTGSBML_DOT__peg_._1760 or (1624__SBML_DOTGSBML_DOT__peg_._1763 or 1624__SBML_DOTGSBML_DOT__peg_._1783 or 1624__SBML_DOTGSBML_DOT__peg_._1971) | -
oligopeptide-transporting ATPase | H2O [cytosol] + ATP [cytosol] + gly-asp-L [extracellular] -> ADP [cytosol] + Phosphate [cytosol] + H+ [cytosol] + gly-asp-L [cytosol] | several | 3.6.3.23 | 1624__SBML_DOTGSBML_DOT__peg_._1759 or 1624__SBML_DOTGSBML_DOT__peg_._1761 or 1624__SBML_DOTGSBML_DOT__peg_._1760 or (1624__SBML_DOTGSBML_DOT__peg_._1763 or 1624__SBML_DOTGSBML_DOT__peg_._1783 or 1624__SBML_DOTGSBML_DOT__peg_._1971) | -
cytochrome oxidase bd (menaquinol-8: 2 protons) | 0.5 O2 [cytosol] + 2 H+ [cytosol] + Menaquinol 8 [cytosol] -> H2O [cytosol] + 2 H+ [extracellular] + Menaquinone 8 [cytosol] | several | - | 1624__SBML_DOTGSBML_DOT__peg_._1065 or 1624__SBML_DOTGSBML_DOT__peg_._1064 | -
Hypoxanthine ion-coupled transport | H+ [extracellular] + HYXN [extracellular] <-> H+ [cytosol] + HYXN [cytosol] | several | - | 1624__SBML_DOTGSBML_DOT__peg_._260 | -
Crotono-betaine ABC transport | H2O [cytosol] + ATP [cytosol] + crotonobetaine [extracellular] -> ADP [cytosol] + Phosphate [cytosol] + H+ [cytosol] + crotonobetaine [cytosol] | several | - | 1624__SBML_DOTGSBML_DOT__peg_._1893 and 1624__SBML_DOTGSBML_DOT__peg_._1893 and 1624__SBML_DOTGSBML_DOT__peg_._1894 | -
Dipeptide transport via ABC system (gly-pro-L) | H2O [cytosol] + ATP [cytosol] + gly-pro-L [extracellular] -> ADP [cytosol] + Phosphate [cytosol] + H+ [cytosol] + gly-pro-L [cytosol] | several | 3.A.1.5.- | 1624__SBML_DOTGSBML_DOT__peg_._1759 or 1624__SBML_DOTGSBML_DOT__peg_._1761 or 1624__SBML_DOTGSBML_DOT__peg_._1760 or (1624__SBML_DOTGSBML_DOT__peg_._1763 or 1624__SBML_DOTGSBML_DOT__peg_._1783 or 1624__SBML_DOTGSBML_DOT__peg_._1971) | -
Gly-Leu ABC transporters | H2O [cytosol] + ATP [cytosol] + Gly-Leu [extracellular] -> ADP [cytosol] + Phosphate [cytosol] + H+ [cytosol] + Gly-Leu [cytosol] | several | 3.A.1.5.- | 1624__SBML_DOTGSBML_DOT__peg_._1759 or 1624__SBML_DOTGSBML_DOT__peg_._1761 or 1624__SBML_DOTGSBML_DOT__peg_._1760 or (1624__SBML_DOTGSBML_DOT__peg_._1763 or 1624__SBML_DOTGSBML_DOT__peg_._1783 or 1624__SBML_DOTGSBML_DOT__peg_._1971) | -
Biotin ABC transporter | H2O [cytosol] + ATP [cytosol] + BIOT [extracellular] -> ADP [cytosol] + Phosphate [cytosol] + H+ [cytosol] + BIOT [cytosol] | several | - | 1624__SBML_DOTGSBML_DOT__peg_._1716 | -
O2 transport via diffusion | O2 [extracellular] <-> O2 [cytosol] | several | - | - | -
Dipeptide transport via ABC system (gly-glu) | H2O [cytosol] + ATP [cytosol] + gly-glu-L [extracellular] -> ADP [cytosol] + Phosphate [cytosol] + H+ [cytosol] + gly-glu-L [cytosol] | several | - | 1624__SBML_DOTGSBML_DOT__peg_._1759 or 1624__SBML_DOTGSBML_DOT__peg_._1761 or 1624__SBML_DOTGSBML_DOT__peg_._1760 or (1624__SBML_DOTGSBML_DOT__peg_._1763 or 1624__SBML_DOTGSBML_DOT__peg_._1783 or 1624__SBML_DOTGSBML_DOT__peg_._1971) | -
oligopeptide-transporting ATPase | H2O [cytosol] + ATP [cytosol] + Ala-Gln [extracellular] -> ADP [cytosol] + Phosphate [cytosol] + H+ [cytosol] + Ala-Gln [cytosol] | several | 3.6.3.23, 3.A.1.5.- | 1624__SBML_DOTGSBML_DOT__peg_._1759 or 1624__SBML_DOTGSBML_DOT__peg_._1761 or 1624__SBML_DOTGSBML_DOT__peg_._1760 or (1624__SBML_DOTGSBML_DOT__peg_._1763 or 1624__SBML_DOTGSBML_DOT__peg_._1783 or 1624__SBML_DOTGSBML_DOT__peg_._1971) | -
Uracil permease | H+ [extracellular] + Uracil [extracellular] <-> H+ [cytosol] + Uracil [cytosol] | several | 2.A.40.-.- | 1624__SBML_DOTGSBML_DOT__peg_._833 | -
Dipeptide transport via ABC system (met-ala) | H2O [cytosol] + ATP [cytosol] + met-L-ala-L [extracellular] -> ADP [cytosol] + Phosphate [cytosol] + H+ [cytosol] + met-L-ala-L [cytosol] | several | 3.A.1.5.- | 1624__SBML_DOTGSBML_DOT__peg_._1759 or 1624__SBML_DOTGSBML_DOT__peg_._1761 or 1624__SBML_DOTGSBML_DOT__peg_._1760 or (1624__SBML_DOTGSBML_DOT__peg_._1763 or 1624__SBML_DOTGSBML_DOT__peg_._1783 or 1624__SBML_DOTGSBML_DOT__peg_._1971) | -
Dipeptide transport via ABC system (gly-asn) | H2O [cytosol] + ATP [cytosol] + gly-asn-L [extracellular] -> ADP [cytosol] + Phosphate [cytosol] + H+ [cytosol] + gly-asn-L [cytosol] | several | 3.A.1.5.- | 1624__SBML_DOTGSBML_DOT__peg_._1759 or 1624__SBML_DOTGSBML_DOT__peg_._1761 or 1624__SBML_DOTGSBML_DOT__peg_._1760 or (1624__SBML_DOTGSBML_DOT__peg_._1763 or 1624__SBML_DOTGSBML_DOT__peg_._1783 or 1624__SBML_DOTGSBML_DOT__peg_._1971) | -
Potassium uptake | K+ [extracellular] <-> K+ [cytosol] | several | 1.A.1.-.- | 1624__SBML_DOTGSBML_DOT__peg_._377 | -
oligopeptide-transporting ATPase | H2O [cytosol] + ATP [cytosol] + Ala-His [extracellular] -> ADP [cytosol] + Phosphate [cytosol] + H+ [cytosol] + Ala-His [cytosol] | several | 3.6.3.23, 3.A.1.5.- | 1624__SBML_DOTGSBML_DOT__peg_._1759 or 1624__SBML_DOTGSBML_DOT__peg_._1761 or 1624__SBML_DOTGSBML_DOT__peg_._1760 or (1624__SBML_DOTGSBML_DOT__peg_._1763 or 1624__SBML_DOTGSBML_DOT__peg_._1783 or 1624__SBML_DOTGSBML_DOT__peg_._1971) | -
CO2 transporter via diffusion | CO2 [extracellular] <-> CO2 [cytosol] | several | - | - | -
Heme transport via ABC system | H2O [cytosol] + ATP [cytosol] + Heme [extracellular] -> ADP [cytosol] + Phosphate [cytosol] + Heme [cytosol] + H+ [cytosol] | several | - | - | -
Octadecanoate transport via proton symport | H+ [extracellular] + ocdca [extracellular] -> H+ [cytosol] + ocdca [cytosol] | several | - | - | -
thiamine transport via ABC system | H2O [cytosol] + ATP [cytosol] + Thiamin [extracellular] -> ADP [cytosol] + Phosphate [cytosol] + H+ [cytosol] + Thiamin [cytosol] | several | 7.6.2.p | - | -
spermidine transport via ABC system | H2O [cytosol] + ATP [cytosol] + Spermidine [extracellular] -> ADP [cytosol] + Phosphate [cytosol] + H+ [cytosol] + Spermidine [cytosol] | several | 3.6.3.31 | - | -
folate transport via proton simport | H+ [extracellular] + Folate [extracellular] -> H+ [cytosol] + Folate [cytosol] | several | - | - | -
L-tryptophan transport in via proton symport | L-Tryptophan [extracellular] + H+ [extracellular] -> L-Tryptophan [cytosol] + H+ [cytosol] | several | 2.A.3.1.- | - | -
ATP-dependent permease AUS1 | Lanosterol [extracellular] -> Lanosterol [cytosol] | several | - | - | -
nonpolar-amino-acid-transporting ATPase | H2O [cytosol] + ATP [cytosol] + L-Valine [extracellular] -> ADP [cytosol] + Phosphate [cytosol] + H+ [cytosol] + L-Valine [cytosol] | several | 3.6.3.22 | - | -
Menaquinone transport | Menaquinone 7 [extracellular] -> Menaquinone 7 [cytosol] | several | - | - | -
calcium transport in/out via proton antiporter | Ca2+ [extracellular] + H+ [cytosol] -> Ca2+ [cytosol] + H+ [extracellular] | several | 2.A.19.-.- | - | -
NMN permease | Nicotinamide ribonucleotide [extracellular] -> Nicotinamide ribonucleotide [cytosol] | several | - | - | -
Pantothenate sodium symporter | PAN [extracellular] + Na+ [extracellular] -> PAN [cytosol] + Na+ [cytosol] | several | - | - | -
nonpolar-amino-acid-transporting ATPase | H2O [cytosol] + ATP [cytosol] + L-Isoleucine [extracellular] -> ADP [cytosol] + Phosphate [cytosol] + H+ [cytosol] + L-Isoleucine [cytosol] | several | 3.6.3.22 | - | -
sulfate transport in via proton symport | Sulfate [extracellular] + H+ [extracellular] -> Sulfate [cytosol] + H+ [cytosol] | several | 2.A.53.-.- | - | -
Copper transport via ABC system | H2O [cytosol] + ATP [cytosol] + Cu2+ [extracellular] -> ADP [cytosol] + Phosphate [cytosol] + Cu2+ [cytosol] + H+ [cytosol] | several | - | 1624__SBML_DOTGSBML_DOT__peg_._1684 or 1624__SBML_DOTGSBML_DOT__peg_._1768 or 1624__SBML_DOTGSBML_DOT__peg_._1931 or 1624__SBML_DOTGSBML_DOT__peg_._58 or 1624__SBML_DOTGSBML_DOT__peg_._71 | -
Copper-transporting ATPase | H2O [cytosol] + ATP [cytosol] + Cu2+ [cytosol] -> ADP [cytosol] + Phosphate [cytosol] + Cu2+ [extracellular] + H+ [cytosol] | several | 3.6.3.-, 3.6.3.4, 3.A.3.-.- | 1624__SBML_DOTGSBML_DOT__peg_._1684 or 1624__SBML_DOTGSBML_DOT__peg_._1768 or 1624__SBML_DOTGSBML_DOT__peg_._1931 or 1624__SBML_DOTGSBML_DOT__peg_._58 or 1624__SBML_DOTGSBML_DOT__peg_._71 | -
Mg2+-importing ATPase | H2O [cytosol] + ATP [cytosol] + Mg [extracellular] -> ADP [cytosol] + Phosphate [cytosol] + H+ [cytosol] + Mg [cytosol] | several | 3.6.3.2, 7.2.2.m | - | -
magnesium transport in/out via permease (no H+) | Mg [cytosol] <-> Mg [extracellular] | several | 1.A.35.-.- | 1624__SBML_DOTGSBML_DOT__peg_._863 | -

Genes: 1624__SBML_DOTGSBML_DOT__peg_._1065, 1624__SBML_DOTGSBML_DOT__peg_._1922, 1624__SBML_DOTGSBML_DOT__peg_._21, 1624__SBML_DOTGSBML_DOT__peg_._1924, 1624__SBML_DOTGSBML_DOT__peg_._20, 1624__SBML_DOTGSBML_DOT__peg_._1684, 1624__SBML_DOTGSBML_DOT__peg_._58, 1624__SBML_DOTGSBML_DOT__peg_._71, 1624__SBML_DOTGSBML_DOT__peg_._350, 1624__SBML_DOTGSBML_DOT__peg_._1759, 1624__SBML_DOTGSBML_DOT__peg_._1761, 1624__SBML_DOTGSBML_DOT__peg_._1760, 1624__SBML_DOTGSBML_DOT__peg_._1763, 1624__SBML_DOTGSBML_DOT__peg_._1783, 1624__SBML_DOTGSBML_DOT__peg_._1971, 1624__SBML_DOTGSBML_DOT__peg_._2054, 1624__SBML_DOTGSBML_DOT__peg_._299, 1624__SBML_DOTGSBML_DOT__peg_._39, 1624__SBML_DOTGSBML_DOT__peg_._1176, 1624__SBML_DOTGSBML_DOT__peg_._1768, 1624__SBML_DOTGSBML_DOT__peg_._1931, 1624__SBML_DOTGSBML_DOT__peg_._548, 1624__SBML_DOTGSBML_DOT__peg_._1664, 1624__SBML_DOTGSBML_DOT__peg_._1665, 1624__SBML_DOTGSBML_DOT__peg_._156, 1624__SBML_DOTGSBML_DOT__peg_._313, 1624__SBML_DOTGSBML_DOT__peg_._314, 1624__SBML_DOTGSBML_DOT__peg_._310, 1624__SBML_DOTGSBML_DOT__peg_._311, 1624__SBML_DOTGSBML_DOT__peg_._312, 1624__SBML_DOTGSBML_DOT__peg_._1064, 1624__SBML_DOTGSBML_DOT__peg_._1634, 1624__SBML_DOTGSBML_DOT__peg_._1708, 1624__SBML_DOTGSBML_DOT__peg_._2042, 1624__SBML_DOTGSBML_DOT__peg_._685, 1624__SBML_DOTGSBML_DOT__peg_._2043, 1624__SBML_DOTGSBML_DOT__peg_._2044, 1624__SBML_DOTGSBML_DOT__peg_._1893, 1624__SBML_DOTGSBML_DOT__peg_._1894, 1624__SBML_DOTGSBML_DOT__peg_._1330, 1624__SBML_DOTGSBML_DOT__peg_._962, 1624__SBML_DOTGSBML_DOT__peg_._1179, 1624__SBML_DOTGSBML_DOT__peg_._1978, 1624__SBML_DOTGSBML_DOT__peg_._1980, 1624__SBML_DOTGSBML_DOT__peg_._1347, 1624__SBML_DOTGSBML_DOT__peg_._1742, 1624__SBML_DOTGSBML_DOT__peg_._622, 1624__SBML_DOTGSBML_DOT__peg_._1740, 1624__SBML_DOTGSBML_DOT__peg_._1777, 1624__SBML_DOTGSBML_DOT__peg_._620, 1624__SBML_DOTGSBML_DOT__peg_._1741, 1624__SBML_DOTGSBML_DOT__peg_._621, 1624__SBML_DOTGSBML_DOT__peg_._89, 1624__SBML_DOTGSBML_DOT__peg_._1575, 1624__SBML_DOTGSBML_DOT__peg_._1673, 1624__SBML_DOTGSBML_DOT__peg_._956, 1624__SBML_DOTGSBML_DOT__peg_._929, 1624__SBML_DOTGSBML_DOT__peg_._863, 1624__SBML_DOTGSBML_DOT__peg_._1972, 1624__SBML_DOTGSBML_DOT__peg_._1553, 1624__SBML_DOTGSBML_DOT__peg_._260, 1624__SBML_DOTGSBML_DOT__peg_._1716, 1624__SBML_DOTGSBML_DOT__peg_._833, 1624__SBML_DOTGSBML_DOT__peg_._377, 1624__SBML_DOTGSBML_DOT__peg_._940